Valine, leucine, and isoleucine metabolism in Homo sapiens
Subsystem of blankName (kaist-sbml/BtaSBML2964), a genome-scale metabolic model of Homo sapiens. It holds 57 reactions and 69 genes.

reaction | equation | compartment | EC | gene rule | PMID
MAR03747: L-Valine:2-oxoglutarate aminotransferase | AKG + valine -> 3-methyl-2-oxobutyrate + glutamate | cytosol | 2.6.1.42 | BCAT1 or BCAT1 [LOC785193] | -
MAR11479: Formation of 2-Hydroxy-Isovalerate | 3-methyl-2-oxobutyrate + H+ + NADH <-> NAD+ + 2-Hydroxy-Isovalerate | cytosol | 1.1.1.27 | (LDHB and LDHA) or UEVLD or LDHAL6B | 1429566
MAR03777: L-Leucine:2-oxoglutarate aminotransferase | AKG + isoleucine -> 2-oxo-3-methylvalerate + glutamate | cytosol | 2.6.1.42 | BCAT1 or BCAT1 [LOC785193] | -
MAR11476: Formation of 2-Hydroxy-3-Methyl-Valerate | 2-oxo-3-methylvalerate + H+ + NADH <-> NAD+ + 2-Hydroxy-3-Methyl-Valerate | cytosol | 1.1.1.27 | (LDHB and LDHA) or UEVLD or LDHAL6B | 1429566
MAR04797: (S)-Methylmalonate semialdehyde:NAD+ oxidoreductase | 2-methyl-3-oxopropanoate + H2O + NAD+ -> 2 H+ + methylmalonate + NADH | cytosol | 1.2.1.3 | ALDH7A1 or ALDH1B1 or ALDH3A2 or ALDH9A1 or ALDH2 | 10947204, 10989432, 1527093, 16683190, 8120000, 8155713, 8634152, 9787093
MAR06923: L-Leucine:2-oxoglutarate aminotransferase | AKG + leucine -> 4-methyl-2-oxopentanoate + glutamate | cytosol | 2.6.1.42, 2.6.1.6 | BCAT1 or BCAT1 [LOC785193] | -
MAR06924 | 4-methyl-2-oxopentanoate + O2 -> beta-hydroxy-beta-methylbutyrate + CO2 | cytosol | 1.13.11.- | ALOXE3 or ALOX12B or IDO2 | 11027593, 11027593, 11027593, 11027593
MAR06925 | 4-methyl-2-oxopentanoate + H+ + NADH <-> alpha-hydroxyisocaproic acid + NAD+ | cytosol | 1.1.1.- | (HSD17B8 and CBR4) or BDH2 or RDH13 or SDR9C7 or HSD11B1L or HSD3B7 or HTATIP2 or ADH5 or CTBP1 or HSD17B11 or SDR16C5 or HSD11B2 or RDH14 or SDR42E1 or RDH12 or RDH10 or WWOX or HSD17B14 or MDH1B or SDR42E2 or AKR1C1 [LOC782922] or AKR1C4 | 6434570, 6688766
MAR06927 | 2-methylglutaconic acid + CoA + H+ <-> 2-methylglutaconyl-CoA + H2O | mitochondria | 6.4.1.4 | MCCC1 and MCCC2 | 7059658
MAR06926 | 2-methylglutaconyl-CoA + ADP + H+ + Pi <-> ATP + HCO3- + tiglyl-CoA | mitochondria | 6.4.1.4 | MCCC1 and MCCC2 | 7059658
MAR03208: propanoyl-CoA:carbon-dioxide ligase (ADP-forming) | ATP + HCO3- + propanoyl-CoA -> ADP + H+ + methylmalonyl-CoA + Pi | mitochondria | 6.4.1.3 | PCCA and PCCB | 2740237, 6765947
MAR03213: Methylmalonyl-CoA epimerase | methylmalonyl-CoA -> (R)-methylmalonyl-CoA | mitochondria | 5.1.99.1 | MCEE | 11481338, 2862845, 3071715, 13934211, 11481338
MAR03215: (R)-Methylmalonyl-CoA CoA-carbonylmutase | (R)-methylmalonyl-CoA -> succinyl-CoA | mitochondria | 5.4.99.2 | MMUT | 2453061, 6124211, 9285782
MAR08787: (S)-methylmalonyl-CoA carboxy-lyase (propanoyl-CoA-forming) | H+ + methylmalonyl-CoA -> CO2 + propanoyl-CoA | mitochondria | 4.1.1.9 | ECHDC1 or MLYCD | -
MAR03211 | propanoyl-CoA + ubiquinone -> acrylyl-CoA + ubiquinol | mitochondria | 1.3.8.7 | ACADM | 10502673, 3597357, 4062874
MAR03796: Propionyladenylate:CoA propionyltransferase | AMP + H+ + propanoyl-CoA <-> CoA + propinol adenylate | mitochondria | 6.2.1.1, 6.2.1.17 | ACSS2 or ACSS3 or ACSS1 | 10843999, 1924964, 2009071, 2884217, 7341659
MAR02146: (S)-Methylmalonyl Coenzyme A Hydrolase | H2O + methylmalonyl-CoA <-> CoA + H+ + methylmalonate | mitochondria | 3.1.2.17 | - | 3071714, 6885824
MAR03763: (S)-Methylmalonyl-CoA hydrolase | CoA + H+ + methylmalonate -> (R)-methylmalonyl-CoA + H2O | mitochondria | 3.1.2.17, 1.2.1.18 | ALDH6A1 | 3071714, 6885824
MAR03773: 3-Methylcrotonoyl-CoA:carbon-dioxide ligase (ADP-forming) | 3-methylcrotonyl-CoA + ATP + HCO3- -> 3-methylglutaconyl-CoA + ADP + H+ + Pi | mitochondria | 6.4.1.4 | MCCC1 and MCCC2 | 11401427
MAR11495: Formation of 3-Methyl-Glutaconate | 3-methylglutaconyl-CoA + H2O -> CoA + H+ + 3-Methyl-Glutaconate | mitochondria | - | - | 7603789
MAR03783: (S)-2-methylbutanoyl-CoA:acceptor 2,3-oxidoreductase | 2-methylbutyryl-CoA + ubiquinone <-> tiglyl-CoA + ubiquinol | mitochondria | 1.3.8.1, 1.3.99.12 | ACADS or ACADSB | 6401712
MAR03785: (2S,3S)-3-Hydroxy-2-methylbutanoyl-CoA hydro-liase | H2O + tiglyl-CoA -> (S)-3-hydroxy-2-methylbutyryl-CoA | mitochondria | 4.2.1.17 | EHHADH or ECHS1 or HADHA | 10671535, 12467702
MAR03823: (2S,3S)-3-hydroxy-2-methylbutanoyl-CoA:NAD+ oxidoreductase | (S)-3-hydroxy-2-methylbutyryl-CoA + NAD+ <-> 2-methylacetoacetyl-CoA + H+ + NADH | mitochondria | 1.1.1.178, 1.1.1.35 | HADH or HSD17B10 | 10329704, 7639524, 8687463
MAR03206: acetyl-CoA:propanoyl-CoA 2-C-acetyltransferase | 2-methylacetoacetyl-CoA + CoA -> acetyl-CoA + propanoyl-CoA | mitochondria | 2.3.1.16 | (HADHA and HADHB) or ACAA2 | 10064897, 1121274, 15043762, 2575092, 6378901, 7958339
MAR10412: Acetylation of Isoleucine | acetyl-CoA + isoleucine -> CoA + H+ + Acetyl Isoleucine (Chemspider Id: 9964364) | mitochondria | - | - | 24816252
MAR10416: Acetylation of Leucine | acetyl-CoA + leucine -> CoA + H+ + N-Acetylleucine | mitochondria | - | - | 24816252
MAR11482: Formation of 2-Methyl-3-Hydroxy-Butyrate | (S)-3-hydroxy-2-methylbutyryl-CoA + H2O -> CoA + H+ + 2-Methyl-3-Hydroxy-Butyrate | mitochondria | - | - | 10755375, 1861461, 8487503
MAR03769: 3-methylbutanoyl-CoA:electron-transfer flavoprotein 2,3-oxidoreductase | 3-methylcrotonyl-CoA + ubiquinol <-> isovaleryl-CoA + ubiquinone | mitochondria | 1.3.8.4 | IVD | 3597357, 9214289
MAR03790: (S)-Methylmalonate semialdehyde:oxygen oxidoreductase | 2-methyl-3-oxopropanoate + H2O + O2 -> H+ + H2O2 + methylmalonate | cytosol | 1.2.3.1 | AOX1 | 11569919, 16143537
MAR00042: 3-Hydroxyisobutyryl Coenzyme A Hydrolase, Mitochondrial | H2O + (S)-3-Hydroxyisobutyryl Coenzyme A -> 3-hydroxyisobutyrate + CoA + H+ | mitochondria | 3.1.2.4 | - | 8824301
MAR03757: 3-Hydroxy-2-methylpropanoate:NAD+ oxidoreductase | 3-hydroxyisobutyrate + NAD+ -> 2-methyl-3-oxopropanoate + H+ + NADH | mitochondria | 1.1.1.31, 1.1.1.35 | HADH or HIBADH or HSD17B10 | 10329704, 10989433, 16466957, 16794601, 6773478, 8313870, 8687463
MAR03761 | 2-methyl-3-oxopropanoate + CoA + NAD+ -> (R)-methylmalonyl-CoA + H+ + NADH | mitochondria | 1.2.1.18 | ALDH6A1 | 10989432, 2768248
MAR03795: 2-Methyl-3-oxopropanoate:NAD+ oxidoreductase (CoA-propanoylating) | 2-methyl-3-oxopropanoate + CoA + NAD+ -> CO2 + NADH + propanoyl-CoA | mitochondria | 1.2.1.27 | ALDH6A1 | 10989432, 1527093, 2768248, 8120000
MAR08088: L-3-amino-isobutanoate:2-oxoglutarate aminotransferase | 2-methyl-3-oxopropanoate + glutamate <-> AKG + L-3-amino-isobutanoate | mitochondria | 2.6.1.22 | ABAT | -
MAR03744: L-Valine:2-oxoglutarate aminotransferase | AKG + valine -> 3-methyl-2-oxobutyrate + glutamate | mitochondria | 2.6.1.42 | BCAT2 or BCAT1 | 12234469, 12504794, 8938168, 9681479, 974100
MAR03748: 3-methyl-2-oxobutanoate:NAD+ oxidoreductase (CoA-mehtylpropanoylating) | 3-methyl-2-oxobutyrate + CoA + NAD+ -> CO2 + isobutyryl-CoA + NADH | mitochondria | 1.2.1.25 | (BCKDHB and BCKDHA) or TMEM91 | -
MAR06417: 2-methylpropanoyl-CoA:enzyme N6-(dihydrolipoyl)lysine S-(2-methylpropanoyl)transferase | CoA + S-(2-methylpropanoyl)-dihydrolipoamide <-> dihydrolipoamide + isobutyryl-CoA | mitochondria | 2.3.1.168 | DBT | 9665099, 2699399, 9665099, 2699399
MAR03751 | isobutyryl-CoA + ubiquinone -> methacrylyl-CoA + ubiquinol | mitochondria | 1.3.8.1, 1.3.99.12 | ACADS or ACADSB | 12855692, 6401712, 6874697, 3597357
MAR03753: (S)-3-Hydroxyisobutyryl-CoA hydro-lyase | H2O + methacrylyl-CoA -> 3-hydroxyisobutyryl-CoA | mitochondria | 4.2.1.17 | EHHADH or ECHS1 or HADHA | 10671535, 12467702
MAR03755: 3-Hydroxy-2-methylpropanoyl-CoA hydrolase | 3-hydroxyisobutyryl-CoA + H2O -> 3-hydroxyisobutyrate + CoA + H+ | mitochondria | 3.1.2.4 | HIBCH | 11580916, 8188708
MAR06416: 3-methyl-2-oxobutanoate:[dihydrolipoyllysine-residue (2-methylpropanoyl)transferase] lipoyllysine 2-oxidoreductase (decarboxylating, acceptor-2-methylpropanoylating) | 3-methyl-2-oxobutyrate + H+ + lipoamide -> CO2 + S-(2-methylpropanoyl)-dihydrolipoamide | mitochondria | 1.2.4.4 | (BCKDHB and BCKDHA) or TMEM91 | 11839747, 12387880, 15576032
MAR03792 | 2-methyl-3-oxopropanoate + glutamate <-> AKG + D-3-amino-isobutanoate | mitochondria | 2.6.1.22, 2.6.1.40 | AGXT2 or ABAT | 5773299
MAR03778: L-Leucine:2-oxoglutarate aminotransferase | AKG + isoleucine -> 2-oxo-3-methylvalerate + glutamate | mitochondria | 2.6.1.42 | BCAT2 or BCAT1 | 12234469, 12504794, 8938168, 9681479, 974100
MAR06419: (S)-3-Methyl-2-oxopentanoate:[dihydrolipoyllysine-residue (2-methylpropanoyl)transferase] lipoyllysine 2-oxidoreductase (decarboxylating, acceptor-2-methylpropanoylating) | 2-oxo-3-methylvalerate + H+ + lipoamide -> CO2 + S-(2-methylbutanoyl)-dihydrolipoamide | mitochondria | 1.2.4.4 | (BCKDHB and BCKDHA) or TMEM91 | 11839747, 12387880, 15576032
MAR06420: (S)-2-methylbutanoyl-CoA:enzyme N6-(dihydrolipoyl)lysine S-(2-methylbutanoyl)transferase | CoA + S-(2-methylbutanoyl)-dihydrolipoamide -> 2-methylbutyryl-CoA + dihydrolipoamide | mitochondria | 2.3.1.168 | DBT | 1943690
MAR03780: (S)-3-methyl-2-oxopentanoate:NAD+ 2-oxidoreductase (CoA-methylbutanoylating) | 2-oxo-3-methylvalerate + CoA + NAD+ -> 2-methylbutyryl-CoA + CO2 + NADH | mitochondria | 1.2.1.25 | (BCKDHB and BCKDHA) or TMEM91 | -
MAR03765: L-Leucine:2-oxoglutarate aminotransferase | AKG + leucine -> 4-methyl-2-oxopentanoate + glutamate | mitochondria | 2.6.1.42, 2.6.1.6 | BCAT2 or BCAT1 | 12234469, 12504794, 8938168, 9681479, 974100
MAR06421: 4-methyl-2-oxopentanoate:[dihydrolipoyllysine-residue (2-methylpropanoyl)transferase] lipoyllysine 2-oxidoreductase (decarboxylating, acceptor-2-methylpropanoylating) | 4-methyl-2-oxopentanoate + H+ + lipoamide -> CO2 + S-(3-methylbutanoyl)-dihydrolipoamide | mitochondria | 1.2.4.4 | (BCKDHB and BCKDHA) or TMEM91 | 11839747, 12387880, 15576032
MAR06422: 3-methylbutanoyl-CoA:enzyme N6-(dihydrolipoyl)lysine S-(3-methylbutanoyl)transferase | CoA + S-(3-methylbutanoyl)-dihydrolipoamide -> dihydrolipoamide + isovaleryl-CoA | mitochondria | 2.3.1.168 | DBT | 1943690
MAR03767: 4-methyl-2-oxopentanoate:NAD+ oxidoreductase (CoA-mehtylpropanoylating) | 4-methyl-2-oxopentanoate + CoA + NAD+ -> CO2 + isovaleryl-CoA + NADH | mitochondria | 1.2.1.25 | (BCKDHB and BCKDHA) or TMEM91 | -
MAR03759: (S)-Methylmalonate semialdehyde:NAD+ oxidoreductase | 2-methyl-3-oxopropanoate + H2O + NAD+ -> 2 H+ + methylmalonate + NADH | mitochondria | 1.2.1.3, 1.2.3.1 | ALDH7A1 or ALDH1B1 or ALDH3A2 or AOX1 or ALDH9A1 or ALDH2 | 10947204, 10989432, 1527093, 16683190, 8120000, 8155713, 8634152, 9787093
MAR01521: Methylmalonyl Coenzyme A Decarboxylase | H+ + methylmalonyl-CoA -> CO2 + propanoyl-CoA | cytosol | 4.1.1.9 | MLYCD | 12123667, 12955715
MAR01522: Methylmalonyl Coenzyme A Decarboxylase, Peroxisomal | H+ + methylmalonyl-CoA -> CO2 + propanoyl-CoA | peroxisome | 4.1.1.9 | MLYCD | 12123667, 12955715
MAR09941: Glycine N-Acyltransferase, Phenylacetate | glycine + phenylacetyl-CoA -> CoA + H+ + Phenylacetylglycine_phacgly | cytosol | 2.3.1.13 | - | -
MAR11492: Formation of 3-Hydroxy-3-Methyl-Glutarate | H2O + HMG-CoA -> CoA + H+ + 3-Hydroxy-3-Methyl-Glutarate | cytosol | - | - | 11755680, 20470824
MAR11499: Formation of 3-Methyl-Glutarate | H+ + NADPH + 3-Methyl-Glutaconate -> NADP+ + 3-Methyl-Glutarate | cytosol | - | - | 20882351, 21050883
MAR11525: Formation of 3-Hydroxy-Isovalerate | H2O + 3-Hydroxyisovaleryl Coenzyme A -> CoA + H+ + 3-Hydroxyisovaleric Acid | mitochondria | - | - | 4684367, 7116632